akk_GCF_023516715.1 (Zhangjyfree/fast-mic-manuscript): 3-hydroxypropanoate cycle
Organism: an organism or community that the file does not name
4 reactions and 2 genes.

- L-methylmalonyl-CoA <-> Succinyl-CoA in the cytosol. (R)-Methylmalonyl-CoA CoA-carbonylmutase (EC 5.4.99.2), encoded by NZ_JAMGSI010000001_1_843. KEGG R00833; MetaNetX MNXR101661.
- ATP + H2CO3 + Propionyl-CoA -> Phosphate + H+ + ADP + D-methylmalonyl-CoA in the cytosol. Propanoyl-CoA:carbon-dioxide ligase (ADP-forming) (EC 6.4.1.3), encoded by NZ_JAMGSI010000001_1_13. KEGG R01859; MetaNetX MNXR103100.
- L-methylmalonyl-CoA <-> D-methylmalonyl-CoA in the cytosol. Methylmalonyl-CoA epimerase (EC 5.1.99.1), no gene assigned. KEGG R02765; MetaNetX MNXR101657.
- 4 H+ + ATP + H2CO3 + Butyryl-CoA -> Phosphate + ADP + Ethylmalonyl-CoA in the cytosol. butanoyl-CoA:carbon-dioxide ligase (ADP-forming) (EC 6.4.1.3), encoded by NZ_JAMGSI010000001_1_13. KEGG R08924; MetaNetX MNXR112415.